E. coli iJR904 (bioasp/meneco-pp): Transport, periplasmatic
Organism: an organism or community that the file does not name
6 reactions.
The model file names no subsystems; reactions are grouped by the subsystem or pathway that their identifiers have in BiGG, VMH, KEGG or MetaCyc, so a group may be only a fragment of its pathway.

1. ALAt2rpp
   ala-L [periplasm] + H+ [periplasm] <-> H+ [cytosol] + ala-L [cytosol]

2. ASPt2rpp
   asp-L [periplasm] + H+ [periplasm] <-> H+ [cytosol] + asp-L [cytosol]

3. GLYt2rpp
   Glycine [periplasm] + H+ [periplasm] <-> H+ [cytosol] + Glycine [cytosol]

4. THMDt2rpp
   H+ [periplasm] + Thymidine C10H14N2O5 [periplasm] <-> Thymidine C10H14N2O5 [cytosol] + H+ [cytosol]

5. URAt2rpp
   H+ [periplasm] + Uracil [periplasm] <-> H+ [cytosol] + Uracil [cytosol]

6. URIt2rpp
   H+ [periplasm] + Uridine [periplasm] <-> H+ [cytosol] + Uridine [cytosol]